AGORA2 Staphylococcus aureus subsp aureus ATCC BAA 39: Transport, extracellular (part 1 of 2)
Organism: Staphylococcus aureus subsp aureus ATCC BAA 39
189 reactions and 147 genes.

1. 2-Oxobutanoate transport via proton symport, reversible (2OBUTt2r)
   2-Oxobutanoate [extracellular space] + H+ [extracellular space] <-> 2-Oxobutanoate [cytosol] + H+ [cytosol]

2. Acetaldehyde Reversible Transport (ACALDt)
   Acetaldehyde [extracellular space] <-> Acetaldehyde [cytosol]

3. N-Acetyl-D-glucosamine transport via PEP:Pyr PTS (ACGApts), EC 2.7.1.69
   N-acetyl-D-glucosamine [extracellular space] + Phosphoenolpyruvate [cytosol] -> N-acetyl-D-glucosamine 6-phosphate(2-) [cytosol] + Pyruvate [cytosol]
   Genes: (HMPREF0783_RS11655 or HMPREF0783_RS09515) and (HMPREF0783_RS09515 or HMPREF0783_RS11655) and HMPREF0783_RS15065 and unknown gene

4. N-acetylneuraminic acid uptake via ABC transporter (ACNAMabc)
   N-acetylneuraminate [extracellular space] + ATP [cytosol] + H2O [cytosol] -> N-acetylneuraminate [cytosol] + ADP [cytosol] + H+ [cytosol] + phosphate [cytosol]

5. R acetoin diffusion (ACTNdiff)
   (R)-Acetoin [extracellular space] <-> (R)-Acetoin [cytosol]

6. acetate transporter (ACtr)
   Acetate [extracellular space] <-> Acetate [cytosol]

7. Adenosine Transport Cnt3 (ADNCNT3tc)
   Adenosine [extracellular space] + H+ [extracellular space] <-> Adenosine [cytosol] + H+ [cytosol]
   Genes: HMPREF0783_RS17660

8. 2-oxoglutarate reversible transport via symport (AKGt2r)
   2-Oxoglutarate [extracellular space] + H+ [extracellular space] <-> 2-Oxoglutarate [cytosol] + H+ [cytosol]
   Genes: HMPREF0783_RS08075

9. L-alanyl-L-aspartate transport via ABC system (ALAASPabc)
   L-alanyl-L-aspartate [extracellular space] + ATP [cytosol] + H2O [cytosol] -> ADP [cytosol] + L-alanyl-L-aspartate [cytosol] + H+ [cytosol] + phosphate [cytosol]
   Genes: (HMPREF0783_RS15530 or HMPREF0783_RS15550) or (HMPREF0783_RS15520 or HMPREF0783_RS15560) or (HMPREF0783_RS15555 or HMPREF0783_RS15535) or HMPREF0783_RS06765 or (HMPREF0783_RS15540 or HMPREF0783_RS09355 or HMPREF0783_RS15545)

10. L-alanyl-L-glutamine transport via ABC system (ALAGLNabc)
   L-alanyl-L-glutamine [extracellular space] + ATP [cytosol] + H2O [cytosol] -> ADP [cytosol] + L-alanyl-L-glutamine [cytosol] + H+ [cytosol] + phosphate [cytosol]
   Genes: (HMPREF0783_RS15530 or HMPREF0783_RS15550) or (HMPREF0783_RS15520 or HMPREF0783_RS15560) or (HMPREF0783_RS15535 or HMPREF0783_RS15555) or HMPREF0783_RS06765 or (HMPREF0783_RS09355 or HMPREF0783_RS15545 or HMPREF0783_RS15540)

11. L-alanyl-L-glutamate transport via ABC system (ALAGLUabc)
   L-alanyl-L-glutamate [extracellular space] + ATP [cytosol] + H2O [cytosol] -> ADP [cytosol] + L-alanyl-L-glutamate [cytosol] + H+ [cytosol] + phosphate [cytosol]
   Genes: (HMPREF0783_RS15530 or HMPREF0783_RS15550) or (HMPREF0783_RS15520 or HMPREF0783_RS15560) or (HMPREF0783_RS15555 or HMPREF0783_RS15535) or HMPREF0783_RS06765 or (HMPREF0783_RS15540 or HMPREF0783_RS09355 or HMPREF0783_RS15545)

12. L-alanylglycine transport via ABC system (ALAGLYabc)
   L-alanylglycine [extracellular space] + ATP [cytosol] + H2O [cytosol] -> ADP [cytosol] + L-alanylglycine [cytosol] + H+ [cytosol] + phosphate [cytosol]
   Genes: (HMPREF0783_RS15550 or HMPREF0783_RS15530) or (HMPREF0783_RS15520 or HMPREF0783_RS15560) or (HMPREF0783_RS15535 or HMPREF0783_RS15555) or HMPREF0783_RS06765 or (HMPREF0783_RS15545 or HMPREF0783_RS09355 or HMPREF0783_RS15540)

13. L-alanyl-L-histidine transport via ABC system (ALAHISabc)
   L-alanyl-L-histidine [extracellular space] + ATP [cytosol] + H2O [cytosol] -> ADP [cytosol] + L-alanyl-L-histidine [cytosol] + H+ [cytosol] + phosphate [cytosol]
   Genes: (HMPREF0783_RS15550 or HMPREF0783_RS15530) or (HMPREF0783_RS15560 or HMPREF0783_RS15520) or (HMPREF0783_RS15535 or HMPREF0783_RS15555) or HMPREF0783_RS06765 or (HMPREF0783_RS09355 or HMPREF0783_RS15545 or HMPREF0783_RS15540)

14. L-alanyl-L-leucine transport via ABC system (ALALEUabc)
   L-alanyl-L-leucine [extracellular space] + ATP [cytosol] + H2O [cytosol] -> ADP [cytosol] + L-alanyl-L-leucine [cytosol] + H+ [cytosol] + phosphate [cytosol]
   Genes: (HMPREF0783_RS15530 or HMPREF0783_RS15550) or (HMPREF0783_RS15520 or HMPREF0783_RS15560) or (HMPREF0783_RS15555 or HMPREF0783_RS15535) or HMPREF0783_RS06765 or (HMPREF0783_RS09355 or HMPREF0783_RS15545 or HMPREF0783_RS15540)

15. Transport of Alanine via Pat4 (ALAPAT4te)
   L-alanine [extracellular space] <-> L-alanine [cytosol]
   Genes: 862516.3.445.peg or 862516.3.1594.peg

16. L-alanyl-L-threonine transport via ABC system (ALATHRabc)
   L-alanyl-L-threonine [extracellular space] + ATP [cytosol] + H2O [cytosol] -> ADP [cytosol] + L-alanyl-L-threonine [cytosol] + H+ [cytosol] + phosphate [cytosol]
   Genes: (HMPREF0783_RS15530 or HMPREF0783_RS15550) or (HMPREF0783_RS15520 or HMPREF0783_RS15560) or (HMPREF0783_RS15555 or HMPREF0783_RS15535) or HMPREF0783_RS06765 or (HMPREF0783_RS15540 or HMPREF0783_RS09355 or HMPREF0783_RS15545)

17. L-alanine transport in via proton symport (ALAt2)
   L-alanine [extracellular space] + H+ [extracellular space] -> L-alanine [cytosol] + H+ [cytosol]
   Genes: HMPREF0783_RS13565

18. Alanine-Sodium Symporter (ALAt4)
   L-alanine [extracellular space] + Sodium [extracellular space] -> L-alanine [cytosol] + Sodium [cytosol]
   Genes: HMPREF0783_RS15435

19. arbutin transport via PEP:Pyr PTS (ARBTpts)
   Arbutin [extracellular space] + Phosphoenolpyruvate [cytosol] -> Arbutin 6-phosphate [cytosol] + Pyruvate [cytosol]
   Genes: unknown gene and HMPREF0783_RS15065 and unknown genes

20. L-arabinose transport via ABC system (ARBabc), EC 3.6.3.17
   L-arabinose [extracellular space] + ATP [cytosol] + H2O [cytosol] -> ADP [cytosol] + L-arabinose [cytosol] + H+ [cytosol] + phosphate [cytosol]
   Genes: HMPREF0783_RS09220

21. L-arginine transport via ABC system (ARGabc), EC 3.6.3.21
   L-arginine [extracellular space] + ATP [cytosol] + H2O [cytosol] -> ADP [cytosol] + L-arginine [cytosol] + H+ [cytosol] + phosphate [cytosol]
   Genes: 862516.3.1344_30.peg

22. Y+Lat2 Utilized Transport (r1667)
   L-arginine [extracellular space] + Ornithine [cytosol] <-> L-arginine [cytosol] + Ornithine [extracellular space]
   Genes: 862516.3.2151.peg or 862516.3.704.peg

23. arsenobetaine transport in via ABC system (ARSENBabc)
   Arsenobetaine [extracellular space] + ATP [cytosol] + H2O [cytosol] -> ADP [cytosol] + Arsenobetaine [cytosol] + H+ [cytosol] + phosphate [cytosol]
   Genes: unknown gene and HMPREF0783_RS16585 and unknown gene

24. arsenobetaine transport in via proton symport (ARSENBt2)
   Arsenobetaine [extracellular space] + H+ [extracellular space] <-> Arsenobetaine [cytosol] + H+ [cytosol]
   Genes: HMPREF0783_RS13605 or HMPREF0783_RS05240

25. arsenite transport via diffusion (ASO3t)
   arsenite [extracellular space] <-> arsenite [cytosol]
   Genes: HMPREF0783_RS11415

26. Arsenate transport via permease (ASO4t)
   arsenate [extracellular space] <-> arsenate [cytosol]
   Genes: HMPREF0783_RS11415

27. L-aspartate reversible transport via proton symport (ASPt2r)
   L-aspartate [extracellular space] + H+ [extracellular space] <-> L-aspartate [cytosol] + H+ [cytosol]
   Genes: HMPREF0783_RS06285

28. Biotin transport via ABC system (BTNabc)
   ATP [cytosol] + Biotin [extracellular space] + H2O [cytosol] -> ADP [cytosol] + Biotin [cytosol] + H+ [cytosol] + phosphate [cytosol]
   Genes: 862516.3.275_16.peg

29. Benzamide transport via proton symport (BZAMt2r)
   Benzamide [extracellular space] + H+ [extracellular space] <-> Benzamide [cytosol] + H+ [cytosol]

30. beta-glucuronidase reaction product export Benzoate (BZte)
   benzoate [cytosol] -> benzoate [extracellular space]

31. Calcium transport via proton antiport, irreversible (CAt4i)
   calcium(2+) [extracellular space] + H+ [cytosol] -> calcium(2+) [cytosol] + H+ [extracellular space]

32. cadmium transport out via ABC system (CD2abc1), EC 3.6.3.3, 3.6.3.46
   ATP [cytosol] + Cadmium [cytosol] + H2O [cytosol] -> ADP [cytosol] + Cadmium [extracellular space] + H+ [cytosol] + phosphate [cytosol]
   Genes: HMPREF0783_RS07250

33. L-cysteinylglycine transport via ABC system (CGLYabc)
   ATP [cytosol] + L-cysteinylglycine [extracellular space] + H2O [cytosol] -> ADP [cytosol] + L-cysteinylglycine [cytosol] + H+ [cytosol] + phosphate [cytosol]
   Genes: (HMPREF0783_RS15530 or HMPREF0783_RS15550) or (HMPREF0783_RS15520 or HMPREF0783_RS15560) or (HMPREF0783_RS15535 or HMPREF0783_RS15555) or HMPREF0783_RS06765 or (HMPREF0783_RS15540 or HMPREF0783_RS09355 or HMPREF0783_RS15545)

34. choline transport via ABC system (CHLabc)
   ATP [cytosol] + Choline [extracellular space] + H2O [cytosol] -> ADP [cytosol] + Choline [cytosol] + H+ [cytosol] + phosphate [cytosol]
   Genes: (HMPREF0783_RS06660 and HMPREF0783_RS06655 and HMPREF0783_RS06650 and HMPREF0783_RS06645) or HMPREF0783_RS16580

35. choline transport via proton symport, reversible (CHLt2r)
   Choline [extracellular space] + H+ [extracellular space] <-> Choline [cytosol] + H+ [cytosol]
   Genes: HMPREF0783_RS07645

36. Choline ABC transport (CHOLabc)
   ATP [cytosol] + Choline sulfate [extracellular space] + H2O [cytosol] -> ADP [cytosol] + Choline sulfate [cytosol] + H+ [cytosol] + phosphate [cytosol]
   Genes: HMPREF0783_RS06660 and HMPREF0783_RS06645 and HMPREF0783_RS06650 and HMPREF0783_RS06655

37. CO2 Transporter via Diffusion (CO2t)
   CO2 [extracellular space] <-> CO2 [cytosol]

38. cobalt transport in/out via permease (no H+) (COBALTt5)
   Co2+ [cytosol] <-> Co2+ [extracellular space]
   Genes: HMPREF0783_RS06255 or HMPREF0783_RS06080

39. L-carnitine transport via ABC system (CRNabc)
   ATP [cytosol] + L-Carnitine [extracellular space] + H2O [cytosol] -> ADP [cytosol] + L-Carnitine [cytosol] + H+ [cytosol] + phosphate [cytosol]
   Genes: HMPREF0783_RS06660 and HMPREF0783_RS06650 and HMPREF0783_RS06645 and HMPREF0783_RS06655

40. Crotono-betaine ABC transport (CTBTabc)
   ATP [cytosol] + crotonobetaine [extracellular space] + H2O [cytosol] -> ADP [cytosol] + crotonobetaine [cytosol] + H+ [cytosol] + phosphate [cytosol]
   Genes: unknown gene and HMPREF0783_RS16585 and unknown gene

41. L-cysteine transport via ABC system (CYSabc), EC 3.6.3.21
   ATP [cytosol] + L-cysteine [extracellular space] + H2O [cytosol] -> ADP [cytosol] + L-cysteine [cytosol] + H+ [cytosol] + phosphate [cytosol]
   Genes: HMPREF0783_RS06440

42. cytidine transport in via proton symport (CYTDt2)
   Cytidine [extracellular space] + H+ [extracellular space] -> Cytidine [cytosol] + H+ [cytosol]
   Genes: HMPREF0783_RS17660

43. Cytidine Transport in via Sodium Symport (CYTDt4)
   Cytidine [extracellular space] + Sodium [extracellular space] -> Cytidine [cytosol] + Sodium [cytosol]
   Genes: HMPREF0783_RS09785

44. diacetyl transport out via proton antiport (DACTt3)
   Diacetyl [cytosol] + H+ [extracellular space] -> Diacetyl [extracellular space] + H+ [cytosol]

45. deoxyadenosine transport in via proton symport reversible (DADNt2r)
   2-deoxyadenosine [extracellular space] + H+ [extracellular space] <-> 2-deoxyadenosine [cytosol] + H+ [cytosol]
   Genes: unknown gene and HMPREF0783_RS17660

46. D-Alanine Transport via Proton Symport (DALAt2r)
   D-alanine [extracellular space] + H+ [extracellular space] <-> D-alanine [cytosol] + H+ [cytosol]
   Genes: (HMPREF0783_RS06595 or HMPREF0783_RS11815) or HMPREF0783_RS13565 or ((HMPREF0783_RS06595 or HMPREF0783_RS11815) and unknown gene)

47. deoxycytidine transport in via proton symport reversible (DCYTt2r)
   Deoxycytidine [extracellular space] + H+ [extracellular space] <-> Deoxycytidine [cytosol] + H+ [cytosol]
   Genes: HMPREF0783_RS17660

48. Gemcitabine (2,2-difluorodeoxycytidine) Purine nucleoside ABC transporter (DFDCYTDabc)
   ATP [cytosol] + Gemcitabine [extracellular space] + H2O [cytosol] -> ADP [cytosol] + Gemcitabine [cytosol] + H+ [cytosol] + phosphate [cytosol]

49. 2,2-Difluorodeoxyuridine export (DFDURIte)
   2,2-Difluorodeoxyuridine [cytosol] -> 2,2-Difluorodeoxyuridine [extracellular space]

50. deoxyguanosine transport in via proton symport (DGSNt2)
   Deoxyguanosine [extracellular space] + H+ [extracellular space] -> Deoxyguanosine [cytosol] + H+ [cytosol]
   Genes: HMPREF0783_RS17660

51. deoxyinosine transport in via proton symport (DINSt2)
   Deoxyinosine [extracellular space] + H+ [extracellular space] -> Deoxyinosine [cytosol] + H+ [cytosol]
   Genes: HMPREF0783_RS17660

52. Deoxyribose transport via ABC system (DRIBabc)
   ATP [cytosol] + 2-deoxy-D-ribose [extracellular space] + H2O [cytosol] -> ADP [cytosol] + 2-deoxy-D-ribose [cytosol] + H+ [cytosol] + phosphate [cytosol]
   Genes: unknown genes and HMPREF0783_RS09545 and unknown gene

53. d_Serine transport via proton symport (DSERt2r)
   H+ [extracellular space] + D-serine [extracellular space] <-> H+ [cytosol] + D-serine [cytosol]
   Genes: HMPREF0783_RS11815 or HMPREF0783_RS06595

54. deoxyuridine transport in via proton symport (DURIt2)
   Deoxyuridine [extracellular space] + H+ [extracellular space] -> Deoxyuridine [cytosol] + H+ [cytosol]
   Genes: HMPREF0783_RS17660

55. D-Lactate Transport via Proton Symport (D_LACt2)
   H+ [extracellular space] + D-lactate [extracellular space] <-> H+ [cytosol] + D-lactate [cytosol]

56. ethanol reversible transport via proton symport (ETOHt2r)
   Ethanol [extracellular space] + H+ [extracellular space] <-> Ethanol [cytosol] + H+ [cytosol]

57. Fucose 1-phosphate transport via phosphate antiport (F1PPt)
   L-Fucose 1-phosphate [extracellular space] + 2 phosphate [cytosol] <-> L-Fucose 1-phosphate [cytosol] + 2 phosphate [extracellular space]
   Genes: HMPREF0783_RS09260

58. iron (II) transport via ABC system (FE2abc)
   ATP [cytosol] + Fe2+ [extracellular space] + H2O [cytosol] -> ADP [cytosol] + Fe2+ [cytosol] + H+ [cytosol] + phosphate [cytosol]
   Genes: HMPREF0783_RS07375 or HMPREF0783_RS07210

59. iron (III) transport via ABC system (FE3abc), EC 3.6.3.30
   ATP [cytosol] + Fe3+ [extracellular space] + H2O [cytosol] -> ADP [cytosol] + Fe3+ [cytosol] + H+ [cytosol] + phosphate [cytosol]

60. iron III transport (FE3t4)
   Fe3+ [extracellular space] -> Fe3+ [cytosol]
   Genes: HMPREF0783_RS09940 and HMPREF0783_RS09945

61. Ferrichrome transport via ABC module (FECRMabc)
   ATP [cytosol] + Ferrichrome [extracellular space] + H2O [cytosol] -> ADP [cytosol] + Ferrichrome [cytosol] + H+ [cytosol] + phosphate [cytosol]
   Genes: (HMPREF0783_RS16495 and HMPREF0783_RS16500 and (HMPREF0783_RS16510 or HMPREF0783_RS16505)) or (unknown gene and HMPREF0783_RS16980 and unknown genes or (HMPREF0783_RS05185 and HMPREF0783_RS05180) or (HMPREF0783_RS15300 or HMPREF0783_RS05190 or HMPREF0783_RS08760)

62. iron (III) dicitrate transport via ABC system (FEDCabc)
   ATP [cytosol] + 2 Citrate [extracellular space] + Fe3+ [extracellular space] + H2O [cytosol] -> ADP [cytosol] + 2 Citrate [cytosol] + Fe3+ [cytosol] + H+ [cytosol] + phosphate [cytosol]
   Genes: HMPREF0783_RS17155

63. Folate Transport by ABCa11 (FOLABCCte)
   ATP [cytosol] + Folate [cytosol] + H2O [cytosol] -> ADP [cytosol] + Folate [extracellular space] + H+ [cytosol] + phosphate [cytosol]
   Genes: 862516.3.212_26.peg or 862516.3.214_27.peg

64. formate transport in via proton symport (FORt2r)
   Formate [extracellular space] + H+ [extracellular space] <-> Formate [cytosol] + H+ [cytosol]
   Genes: HMPREF0783_RS06380 or HMPREF0783_RS09740

65. D-fructose transport via PEP:Pyr PTS (FRUpts)
   D-Fructose [extracellular space] + Phosphoenolpyruvate [cytosol] -> D-Fructose 1-phosphate [cytosol] + Pyruvate [cytosol]
   Genes: HMPREF0783_RS16705 and HMPREF0783_RS16705 and HMPREF0783_RS16705 and HMPREF0783_RS15065 and unknown gene

66. Glucose-6-phosphate transport via phosphate antiport (G6Pt6_2)
   D-Glucose 6-phosphate [extracellular space] + 2 phosphate [cytosol] -> D-Glucose 6-phosphate [cytosol] + 2 phosphate [extracellular space]
   Genes: HMPREF0783_RS09260

67. Galactitol transport via PEP:Pyr PTS (GALTpts)
   galactitol [extracellular space] + Phosphoenolpyruvate [cytosol] -> Galactitol 1-phosphate [cytosol] + Pyruvate [cytosol]
   Genes: HMPREF0783_RS09410 and HMPREF0783_RS15065 and unknown gene and HMPREF0783_RS09420 and HMPREF0783_RS09415

68. D-galactose transport via ABC system (GALabc), EC 3.6.3.17
   ATP [cytosol] + D-Galactose [extracellular space] + H2O [cytosol] -> ADP [cytosol] + D-Galactose [cytosol] + H+ [cytosol] + phosphate [cytosol]

69. D-glucosamine transport via PEP:Pyr PTS (GAMpts)
   D-Glucosamine [extracellular space] + Phosphoenolpyruvate [cytosol] -> D-Glucosamine 6-phosphate [cytosol] + Pyruvate [cytosol]
   Genes: unknown gene and HMPREF0783_RS15065

70. gbbtn[c] ABC transport (GBBTNabc)
   ATP [cytosol] + gamma-butyrobetaine [extracellular space] + H2O [cytosol] -> ADP [cytosol] + gamma-butyrobetaine [cytosol] + H+ [cytosol] + phosphate [cytosol]
   Genes: unknown genes and HMPREF0783_RS16585

71. D-gluconate transport via proton symport, reversible (GLCNt2r)
   D-gluconate [extracellular space] + H+ [extracellular space] <-> D-gluconate [cytosol] + H+ [cytosol]
   Genes: HMPREF0783_RS06940

72. D-glucose transport via ABC system (GLCabc), EC 3.6.3.17
   ATP [cytosol] + D-glucose [extracellular space] + H2O [cytosol] -> ADP [cytosol] + D-glucose [cytosol] + H+ [cytosol] + phosphate [cytosol]
   Genes: HMPREF0783_RS09220

73. D-glucose transport via PEP:Pyr PTS (GLCpts)
   D-glucose [extracellular space] + Phosphoenolpyruvate [cytosol] -> D-Glucose 6-phosphate [cytosol] + Pyruvate [cytosol]
   Genes: ((HMPREF0783_RS09145 or HMPREF0783_RS07135) and (HMPREF0783_RS09145 or HMPREF0783_RS07135) and (HMPREF0783_RS13230 or HMPREF0783_RS07135 or HMPREF0783_RS09145)) or ((HMPREF0783_RS07135 or HMPREF0783_RS09145) and HMPREF0783_RS15065 and unknown gene and (HMPREF0783_RS09145 or HMPREF0783_RS07135) and (HMPREF0783_RS07135 or HMPREF0783_RS09145 or HMPREF0783_RS13230)) or (HMPREF0783_RS09390 and HMPREF0783_RS09390)

74. L-glutamine transport via ABC system (GLNabc), EC 3.6.3.21
   ATP [cytosol] + L-glutamine [extracellular space] + H2O [cytosol] -> ADP [cytosol] + L-glutamine [cytosol] + H+ [cytosol] + phosphate [cytosol]
   Genes: 862516.3.1345_24.peg

75. L-glutamate transport via ABC system (GLUabc), EC 3.6.3.21
   ATP [cytosol] + L-glutamate [extracellular space] + H2O [cytosol] -> ADP [cytosol] + L-glutamate [cytosol] + H+ [cytosol] + phosphate [cytosol]
   Genes: HMPREF0783_RS10925

76. L-glutamate transport via proton symport, reversible (GLUt2r)
   L-glutamate [extracellular space] + H+ [extracellular space] <-> L-glutamate [cytosol] + H+ [cytosol]
   Genes: HMPREF0783_RS06285

77. Glycyl-L-asparagine transport via ABC system (GLYASNabc)
   ATP [cytosol] + Glycyl-L-asparagine [extracellular space] + H2O [cytosol] -> ADP [cytosol] + Glycyl-L-asparagine [cytosol] + H+ [cytosol] + phosphate [cytosol]
   Genes: (HMPREF0783_RS15550 or HMPREF0783_RS15530) or (HMPREF0783_RS15560 or HMPREF0783_RS15520) or (HMPREF0783_RS15555 or HMPREF0783_RS15535) or HMPREF0783_RS06765 or (HMPREF0783_RS09355 or HMPREF0783_RS15545 or HMPREF0783_RS15540)

78. Glycyl-L-aspartate transport via ABC system (GLYASPabc)
   ATP [cytosol] + Glycyl-L-aspartate [extracellular space] + H2O [cytosol] -> ADP [cytosol] + Glycyl-L-aspartate [cytosol] + H+ [cytosol] + phosphate [cytosol]
   Genes: (HMPREF0783_RS15530 or HMPREF0783_RS15550) or (HMPREF0783_RS15560 or HMPREF0783_RS15520) or (HMPREF0783_RS15555 or HMPREF0783_RS15535) or HMPREF0783_RS06765 or (HMPREF0783_RS15545 or HMPREF0783_RS09355 or HMPREF0783_RS15540)

79. Glycine betaine transport via ABC system (GLYBabc)
   ATP [cytosol] + glycine betaine [extracellular space] + H2O [cytosol] -> ADP [cytosol] + glycine betaine [cytosol] + H+ [cytosol] + phosphate [cytosol]
   Genes: (unknown gene and HMPREF0783_RS16585 and unknown gene) or HMPREF0783_RS16585

80. Glycine betaine transport via proton symport, reversible (GLYBt2r)
   glycine betaine [extracellular space] + H+ [extracellular space] <-> glycine betaine [cytosol] + H+ [cytosol]
   Genes: HMPREF0783_RS05240 or HMPREF0783_RS13605

81. glycerol-3-phosphate transport in via proton symport irreversible (GLYC3Pti)
   Glycerol 3-phosphate [extracellular space] + H+ [extracellular space] -> Glycerol 3-phosphate [cytosol] + H+ [cytosol]
   Genes: HMPREF0783_RS09905

82. Gly-Cys ABC transporter (GLYCYSabc)
   ATP [cytosol] + Gly-Cys [extracellular space] + H2O [cytosol] -> ADP [cytosol] + Gly-Cys [cytosol] + H+ [cytosol] + phosphate [cytosol]
   Genes: (HMPREF0783_RS15550 or HMPREF0783_RS15530) or (HMPREF0783_RS15560 or HMPREF0783_RS15520) or (HMPREF0783_RS15535 or HMPREF0783_RS15555) or HMPREF0783_RS06765 or (HMPREF0783_RS15545 or HMPREF0783_RS09355 or HMPREF0783_RS15540)

83. Glycerol Transport via Channel (GLYCt)
   Glycerol [cytosol] <-> Glycerol [extracellular space]
   Genes: HMPREF0783_RS13925

84. Glycyl-L-glutamine transport via ABC system (GLYGLNabc)
   ATP [cytosol] + Glycyl-L-glutamine [extracellular space] + H2O [cytosol] -> ADP [cytosol] + Glycyl-L-glutamine [cytosol] + H+ [cytosol] + phosphate [cytosol]
   Genes: (HMPREF0783_RS15530 or HMPREF0783_RS15550) or (HMPREF0783_RS15560 or HMPREF0783_RS15520) or (HMPREF0783_RS15535 or HMPREF0783_RS15555) or HMPREF0783_RS06765 or (HMPREF0783_RS15540 or HMPREF0783_RS15545 or HMPREF0783_RS09355)

85. Glycyl-L-glutamate transport via ABC system (GLYGLUabc)
   ATP [cytosol] + Glycyl-L-glutamate [extracellular space] + H2O [cytosol] -> ADP [cytosol] + Glycyl-L-glutamate [cytosol] + H+ [cytosol] + phosphate [cytosol]
   Genes: (HMPREF0783_RS15550 or HMPREF0783_RS15530) or (HMPREF0783_RS15520 or HMPREF0783_RS15560) or (HMPREF0783_RS15555 or HMPREF0783_RS15535) or HMPREF0783_RS06765 or (HMPREF0783_RS15540 or HMPREF0783_RS09355 or HMPREF0783_RS15545)

86. Transport of Glycylleucine by the Apical Pept1 Amino Acid Transporters (GLYLEUPEPT1tc)
   Glycylleucine [extracellular space] + H+ [extracellular space] -> Glycylleucine [cytosol] + H+ [cytosol]
   Genes: (HMPREF0783_RS15550 or HMPREF0783_RS15530) or (HMPREF0783_RS15560 or HMPREF0783_RS15520) or (HMPREF0783_RS15555 or HMPREF0783_RS15535) or HMPREF0783_RS06765 or (HMPREF0783_RS15540 or HMPREF0783_RS09355 or HMPREF0783_RS15545)

87. Glycyl-L-methionine transport via ABC system (GLYMETabc)
   ATP [cytosol] + Glycyl-L-methionine [extracellular space] + H2O [cytosol] -> ADP [cytosol] + Glycyl-L-methionine [cytosol] + H+ [cytosol] + phosphate [cytosol]
   Genes: (HMPREF0783_RS15530 or HMPREF0783_RS15550) or (HMPREF0783_RS15560 or HMPREF0783_RS15520) or (HMPREF0783_RS15535 or HMPREF0783_RS15555) or HMPREF0783_RS06765 or (HMPREF0783_RS15540 or HMPREF0783_RS15545 or HMPREF0783_RS09355)